One subsystem of Generated by homology with MetaCyc database (JunGeng/Microbiota-D3), a genome-scale metabolic model of Streptococcus parasanguinis ATCC 15912: 4 reactions and 4 genes.

1. fructose-bisphosphate aldolase;fructose-1,6-bisphosphate aldolase;D-fructose-1,6-bisphosphate D-glyceraldehyde-3-phosphate-lyase (glycerone-phosphate-forming);fructose bisphosphate aldolase;D-fructose 1,6-bisphosphate aldolase, EC 4.1.2.13
   beta-D-fructose 1,6-bisphosphate <-> glycerone phosphate + D-glyceraldehyde 3-phosphate  (system)
   Genes: HMPREF0833_RS09465 [WP_003004573.1]

2. glyceraldehyde-3-phosphate dehydrogenase;NAD-dependent glyceraldehyde-3-phosphate dehydrogenase;NAD+-dependent glyceraldehyde-3-phosphate dehydrogenase;glyceraldehyde 3-phosphate dehydrogenase, EC 1.2.1.12
   D-glyceraldehyde 3-phosphate + NAD+ + phosphate <-> 3-phospho-D-glyceroyl-phosphate + NADH + H+  (system)
   Genes: gap [WP_006154814.1]

3. phosphoglycerate kinase;3-phosphoglycerate kinase, EC 2.7.2.3
   ATP + 3-phospho-D-glycerate <-> ADP + 3-phospho-D-glyceroyl-phosphate  (system)
   Genes: HMPREF0833_RS06185 [WP_003015928.1]

4. phosphohexose isomerase;phosphoglucose isomerase;glucose-6-phosphate isomerase;Glucose-6-phosphate isomerase;glucose 6-phosphate isomerase, EC 5.3.1.9
   D-glucose-6-phosphate <-> beta-D-fructofuranose 6-phosphate  (system)
   Genes: HMPREF0833_RS06580 [WP_003002120.1]

Genes: gap, HMPREF0833_RS09465, HMPREF0833_RS06185, HMPREF0833_RS06580

Subsystem: sucrose biosynthesis I (from photosynthesis)